Cardiolipin Biosynthesis CL(a-13:0/a-15:0/i-24:0/i-14:0)[rac] (SMP0361067)

Organism: Homo sapiens
Category: Metabolite Pathway / Metabolic

Summary
Cardiolipin (CL) is an important component of the inner mitochondrial membrane where it constitutes about 20% of the total lipid composition. It is essential for the optimal function of numerous enzymes that are involved in mitochondrial energy metabolism (Wikipedia). Cardiolipin biosynthesis occurs mainly in the mitochondria, but there also exists an alternative synthesis route for CDP-diacylglycerol that takes place in the endoplasmic reticulum. This second route may supplement this pathway. All membrane-localized enzymes are coloured dark green in the image. First, dihydroxyacetone phosphate (or glycerone phosphate) from glycolysis is used by the cytosolic enzyme glycerol-3-phosphate dehydrogenase [NAD(+)] to synthesize sn-glycerol 3-phosphate. Second, the mitochondrial outer membrane enzyme glycerol-3-phosphate acyltransferase esterifies an acyl-group to the sn-1 position of sn-glycerol 3-phosphate to form 1-acyl-sn-glycerol 3-phosphate (lysophosphatidic acid or LPA). Third, the enzyme 1-acyl-sn-glycerol-3-phosphate acyltransferase converts LPA into phosphatidic acid (PA or 1,2-diacyl-sn-glycerol 3-phosphate) by esterifying an acyl-group to the sn-2 position of the glycerol backbone. PA is then transferred to the inner mitochondrial membrane to continue cardiolipin synthesis. Fourth, magnesium-dependent phosphatidate cytidylyltransferase catalyzes the conversion of PA into CDP-diacylglycerol. Fifth, CDP-diacylglycerol--glycerol-3-phosphate 3-phosphatidyltransferase synthesizes phosphatidylglycerophosphate (PGP). Sixth, phosphatidylglycerophosphatase and protein-tyrosine phosphatase dephosphorylates PGP to form phosphatidylglycerol (PG). Last, cardiolipin synthase catalyzes the synthesis of cardiolipin by transferring a phosphatidyl group from a second CDP-diacylglycerol to PG. It requires a divalent metal cation cofactor.

Proteins
Glycerol-3-phosphate dehydrogenase [NAD(+)], cytoplasmic (GPD1, P21695); 1-Acyl-sn-glycerol-3-phosphate acyltransferase epsilon (AGPAT5, Q9NUQ2); Phosphatidate cytidylyltransferase 2 (CDS2, O95674); CDP-diacylglycerol--glycerol-3-phosphate 3-phosphatidyltransferase, mitochondrial (PGS1, Q32NB8); Phosphatidylglycerophosphatase and protein-tyrosine phosphatase 1 (PTPMT1, Q8WUK0); Cardiolipin synthase (CRLS1, Q9UJA2); Glycerol-3-phosphate acyltransferase

Genes in the diagram
GPAM

Metabolites
Anteisopentadecanoyl-CoA; Anteisotridecanoyl-CoA; CDP-DG(a-13:0/a-15:0); CDP-DG(i-24:0/i-14:0); Coenzyme A; Cytidine monophosphate; Cytidine triphosphate; Dihydroxyacetone phosphate; Glycerol 3-phosphate; Hydrogen Ion; LysoPA(a-13:0/0:0); NAD; NADH; PA(a-13:0/a-15:0); PG(16:0/16:0); PGP(a-13:0/a-15:0); Phosphate; Pyrophosphate; Water

Reactions among these elements
1. Dihydroxyacetone phosphate + NADH => Glycerol 3-phosphate + NAD; enzyme: Glycerol-3-phosphate dehydrogenase [NAD(+)], cytoplasmic (GPD1)
2. Anteisotridecanoyl-CoA + Glycerol 3-phosphate => Coenzyme A + LysoPA(a-13:0/0:0); enzyme: Glycerol-3-phosphate acyltransferase (GPAM)
3. LysoPA(a-13:0/0:0) + Anteisopentadecanoyl-CoA => PA(a-13:0/a-15:0) + Coenzyme A; enzyme: 1-Acyl-sn-glycerol-3-phosphate acyltransferase epsilon (AGPAT5)
4. Cytidine triphosphate + PA(a-13:0/a-15:0) => Pyrophosphate + CDP-DG(a-13:0/a-15:0); enzyme: Phosphatidate cytidylyltransferase 2 (CDS2)
5. CDP-DG(a-13:0/a-15:0) + Glycerol 3-phosphate => PGP(a-13:0/a-15:0) + Cytidine monophosphate; enzyme: CDP-diacylglycerol--glycerol-3-phosphate 3-phosphatidyltransferase, mitochondrial (PGS1)

References
PMID 16678169, PMID 21173190, PMID 22409430, PMID 18238778, PMID 16460752, PMID 24549054, PMID 7772607, PMID 14702039, PMID 17974005